Benzoate degradation - Campylobacter jejuni 4031
KEGG pathway cjx00362
Organism: Campylobacter jejuni 4031 (Prokaryotes > Bacteria > Campylobacterota > Campylobacter)
Derived from the reference map by orthology, which does not show that the pathway is active here.
Only part of this genome's gene assignments is listed here.
Class: Metabolism > Xenobiotics biodegradation and metabolism

Reactions
2-Hydroxymuconate <=> gamma-Oxalocrotonate (R03966, EC 5.3.2.6). Catalysed by 4-oxalocrotonate tautomerase: BN867_02480.
2-Carboxy-2,5-dihydro-5-oxofuran-2-acetate <=> 2-Oxo-2,3-dihydrofuran-5-acetate. 2-Carboxy-2,5-dihydro-5-oxofuran-2-acetate <=> 2-Oxo-2,3-dihydrofuran-5-acetate + CO2 (R03470, EC 4.1.1.44). Catalysed by 4-carboxymuconolactone decarboxylase: BN867_15210.
